Ascorbate and aldarate metabolism in Erysipelothrix larvae
Subsystem of 1514105.0 (lanl/friendlyNets), a genome-scale metabolic model of Erysipelothrix larvae. It holds 3 reactions and 2 genes.
The model file names no subsystems; reactions are grouped by the subsystem or pathway that their identifiers have in BiGG, VMH, KEGG or MetaCyc, so a group may be only a fragment of its pathway.

- L-Ascorbate 6-phosphate + H2O -> 3-keto-L-gulonate-6-phosphate in the cytosol. L-ascorbate 6-phosphate lactonase (EC 3.1.1.-), encoded by WP_067630418.1.
- 5-Dehydro-4-deoxy-D-glucarate <-> Pyruvate + Tartronate semialdehyde in the cytosol. 5-Dehydro-4-deoxy-D-glucarate tartronate-semialdehyde-lyase (EC 4.1.2.20), encoded by WP_067633974.1.
- Pyruvate + Tartronate semialdehyde <-> 2-Dehydro-3-deoxy-D-glucarate in the cytosol. rxn02346 (EC 4.1.2.20), encoded by WP_067633974.1.